AGORA2 Lactobacillus sakei subsp sakei 23K: Ubiquinone and other terpenoid-quinone biosynthesis
Organism: Lactobacillus sakei subsp sakei 23K
12 reactions and 1 gene.
Reactions are grouped by the subsystem they have in other AGORA2 strains.

reaction | equation | compartment | EC | gene rule | PMID
Hydroxybenzoate octaprenyltransferase | 4-hydroxybenzoate + all-trans-Octaprenyl diphosphate => 3-Octaprenyl-4-hydroxybenzoate + Diphosphate | cytoplasm | 2.5.1.39 | - | -
Octaprenyl-hydroxybenzoate decarboxylase | 3-Octaprenyl-4-hydroxybenzoate + H+ => 2-Octaprenylphenol + CO2 | cytoplasm | 4.1.1.- | 314315.12.566_6.peg | -
2-Octaprenylphenol hydroxylase | 2-Octaprenylphenol + 0.5 O2 => 2-Octaprenyl-6-hydroxyphenol | cytoplasm | - | - | -
2-octaprenyl-6-hydroxyphenol methylase | 2-Octaprenyl-6-hydroxyphenol + S-Adenosyl-L-methionine => 2-Octaprenyl-6-methoxyphenol + S-Adenosyl-L-homocysteine + H+ | cytoplasm | 2.1.1.222, 2.1.1.64 | - | -
2-octaprenyl-6-methoxyphenol hydroxylase | 2-Octaprenyl-6-methoxyphenol + 0.5 O2 => 2-Octaprenyl-6-methoxy-1,4-benzoquinol | cytoplasm | - | - | -
2-Octaprenyl-6-methoxy-benzoquinol methylase | 2-Octaprenyl-6-methoxy-1,4-benzoquinol + S-Adenosyl-L-methionine => 2-Octaprenyl-3-methyl-6-methoxy- 1,4-benzoquinol + S-Adenosyl-L-homocysteine + H+ | cytoplasm | 2.1.1.201 | - | -
2-Octaprenyl-3-methyl-6-methoxy-1,4-benzoquinol hydroxylase | 2-Octaprenyl-3-methyl-6-methoxy- 1,4-benzoquinol + 0.5 O2 => 2-Octaprenyl-3-methyl-5-hydroxy-6-methoxy-1,4-benzoquinol | cytoplasm | - | - | -
3-Dimethylubiquinonol 3-methyltransferase | 2-Octaprenyl-3-methyl-5-hydroxy-6-methoxy-1,4-benzoquinol + S-Adenosyl-L-methionine => S-Adenosyl-L-homocysteine + H+ + Ubiquinol-8 | cytoplasm | 2.1.1.64 | - | -
S-adenosylmethione:2-demthylmenaquinone methyltransferase (menaquinone 7), reversed | S-Adenosyl-L-homocysteine + H+ + Menaquinone 7 => 2-Demethylmenaquinone 7 + S-Adenosyl-L-methionine | cytoplasm | 2.1.1.163 | - | -
1,4-dihydroxy-2-naphthoate polyprenyltransferase | 2-Demethylmenaquinone 7 + CO2 + NADH + Diphosphate => 1,4-Dihydroxy-2-naphthoate + all-trans-Heptaprenyl diphosphate + NAD+ | cytoplasm | 2.5.1.74 | - | -
1,4-dihydroxy-2-naphthoate octaprenyltransferase | 1,4-Dihydroxy-2-naphthoate + H+ + all-trans-Octaprenyl diphosphate => 2-Demethylmenaquinol 8 + CO2 + Diphosphate | cytoplasm | 2.5.1.74 | - | -
S-adenosylmethione:2-demthylmenaquinone methyltransferase (menaquinone 8) | 2-Demethylmenaquinone 8 + S-Adenosyl-L-methionine <=> S-Adenosyl-L-homocysteine + H+ + Menaquinone 8 | cytoplasm | - | - | -